One subsystem of 572010.4 (emmamglass/ProbioticsAndWomensHealth), a genome-scale metabolic model of Slackia isoflavoniconvertens: 4 reactions and 1 gene.
The model file names no subsystems; reactions are grouped by the subsystem or pathway that their identifiers have in BiGG, VMH, KEGG or MetaCyc, so a group may be only a fragment of its pathway.

reaction | equation | compartment | EC | gene rule | PMID
(-)-Limonene,NADPH:oxygen oxidoreductase (6-hydroxylating) | Limonene + NADPH + O2 + H+ => (-)-trans-Carveol + H2O + NADP | cytosol | 1.14.13.48 | ag:AAC25032 | -
Carveol Dehydrogenase | NADP + (-)-trans-Carveol <=> Carvol + NADPH + H+ | cytosol | 1.1.1.243 | ag:AAC25032 | -
(-)-Limonene,NADPH:oxygen oxidoreductase (7-hydroxylating) | NADPH + O2 + H+ + Limonene => Perillyl alcohol + H2O + NADP | cytosol | 1.14.13.49 | ag:AAC25032 | -
Geranyl-Diphosphate Diphosphate-Lyase [Cyclizing, (-)-Endo-Fenchol-Forming] | H2O + Geranyldiphosphate <=> Fenchyl alcohol + PPi + H+ | cytosol | 4.2.3.10 | - | -

Subsystem: Monoterpenoid biosynthesis